Methane metabolism in an organism or community that the file does not name
Subsystem of model_acaldus2 (ruirnunes/MicrobialCommunity), a genome-scale metabolic model of an organism or community that the file does not name. It holds 13 reactions and 13 genes.

1. 2-Phospho-D-glycerate <=> Phosphoenolpyruvate + H2O, EC 4.2.1.11
   2-Phospho-D-glycerate <=> Phosphoenolpyruvate + H2O  (cytoplasmic)
   Genes: Atc_1827

2. ATP + Pyruvate + H2O <=> AMP + Phosphoenolpyruvate + Orthophosphate, EC 2.7.9.2
   ATP + H2O + Pyruvate <=> Phosphoenolpyruvate + AMP + Orthophosphate  (cytoplasmic)
   Genes: Atc_1330

3. H2O + Phosphoenolpyruvate + CO2 => Orthophosphate + Oxaloacetate, EC 4.1.1.31
   Phosphoenolpyruvate + CO2 + H2O => Orthophosphate + Oxaloacetate  (cytoplasmic)
   Genes: Atc_1791

4. (S)-Malate + NAD+ <=> Oxaloacetate + NADH + H+, EC 1.1.1.37, 1.1.1.299
   (S)-Malate + NAD+ <=> Oxaloacetate + NADH + H+  (cytoplasmic)
   Genes: Atc_0814

5. Acetyl-CoA + Orthophosphate <=> CoA + Acetyl phosphate, EC 2.3.1.8
   Orthophosphate + Acetyl-CoA <=> CoA + Acetyl phosphate  (cytoplasmic)
   Genes: Atc_1534

6. ATP + Acetate <=> ADP + Acetyl phosphate, EC 2.7.2.1, 2.7.2.15
   Acetate + ATP <=> ADP + Acetyl phosphate  (cytoplasmic)
   Genes: Atc_1324

7. NADPH + CO2 + H+ <=> NADP+ + Formate, EC 1.17.1.10
   NADPH + CO2 + H+ <=> NADP+ + Formate  (cytoplasmic)
   Genes: Atc_1650

8. 2-Phospho-D-glycerate <=> 3-Phospho-D-glycerate, EC 5.4.2.12, 5.4.2.11
   2-Phospho-D-glycerate <=> 3-Phospho-D-glycerate  (cytoplasmic)
   Genes: Atc_2668 or Atc_1329

9. Glycerone phosphate + D-Glyceraldehyde 3-phosphate <=> D-Fructose 1,6-bisphosphate, EC 4.1.2.13
   D-Glyceraldehyde 3-phosphate + Glycerone phosphate <=> D-Fructose 1,6-bisphosphate  (cytoplasmic)
   Genes: Atc_0075

10. D-Fructose 1,6-bisphosphate + H2O => D-Fructose 6-phosphate + Orthophosphate, EC 3.1.3.11
   D-Fructose 1,6-bisphosphate + H2O => Orthophosphate + D-Fructose 6-phosphate  (cytoplasmic)
   Genes: Atc_0070 or Atc_2865

11. ATP + D-Fructose 6-phosphate => ADP + D-Fructose 1,6-bisphosphate, EC 4.1.1.1
   ATP + D-Fructose 6-phosphate => ADP + D-Fructose 1,6-bisphosphate  (cytoplasmic)

12. L-Serine + 5,6,7,8-Tetrahydromethanopterin <=> 5,10-Methylenetetrahydromethanopterin + Glycine + H2O, EC 2.1.2.1
   L-Serine + 5,6,7,8-Tetrahydromethanopterin <=> Glycine + 5,10-Methylenetetrahydromethanopterin + H2O  (cytoplasmic)
   Genes: Atc_0579

13. 5,10-Methylenetetrahydrofolate + Glycine + H2O <=> Tetrahydrofolate + L-Serine, EC 2.1.2.1
   5,10-Methylenetetrahydrofolate + Glycine + H2O <=> L-Serine + Tetrahydrofolate  (cytoplasmic)
   Genes: Atc_0579